EMBL GEMs Capnocytophaga ochracea DSM 7271: Pentose phosphate pathway
Organism: Capnocytophaga ochracea DSM 7271
9 reactions and 9 genes.
The model file names no subsystems; reactions are grouped by the subsystem or pathway that their identifiers have in BiGG, VMH, KEGG or MetaCyc, so a group may be only a fragment of its pathway.

- NADP+ + Beta D glucose 6 phosphate -> 6-phospho-D-glucono-1,5-lactone + H+ + NADPH in the cytosol. Beta-D-Glucose-6-phosphate NADP+ 1-oxoreductase (EC 1.1.1.49), no gene assigned.
- 6-phospho-D-glucono-1,5-lactone + H2O -> 6-Phospho-D-gluconate + H+ in the cytosol. 6-phosphogluconolactonase (EC 3.1.1.31), encoded by COCH_RS02275.
- Alpha-D-Ribose 5-phosphate <-> D-Ribulose 5-phosphate in the cytosol. Ribose-5-phosphate isomerase (EC 5.3.1.6), encoded by rpiB.
- D-Ribulose 5-phosphate <-> D-Xylulose 5-phosphate in the cytosol. Ribulose 5-phosphate 3-epimerase (EC 5.1.3.1), encoded by rpe.
- Alpha-D-Ribose 5-phosphate + D-Xylulose 5-phosphate <-> Glyceraldehyde 3-phosphate + Sedoheptulose 7-phosphate in the cytosol. Transketolase (EC 2.2.1.1), encoded by COCH_RS07945 and COCH_RS10215.
- Glyceraldehyde 3-phosphate + Sedoheptulose 7-phosphate <-> D-Erythrose 4-phosphate + D-Fructose 6-phosphate in the cytosol. Transaldolase (EC 2.2.1.2), encoded by fsa.
- Sedoheptulose 1,7-bisphosphate <-> Dihydroxyacetone phosphate + D-Erythrose 4-phosphate in the cytosol. Sedoheptulose 1,7-bisphosphate D-glyceraldehyde-3-phosphate-lyase (EC 4.1.2.13), encoded by fbaA or COCH_RS05465.
- D-Erythrose 4-phosphate + D-Xylulose 5-phosphate <-> D-Fructose 6-phosphate + Glyceraldehyde 3-phosphate in the cytosol. Transketolase (EC 2.2.1.1), encoded by COCH_RS07945 and COCH_RS10215.
- ATP + Sedoheptulose 7-phosphate -> ADP + H+ + Sedoheptulose 1,7-bisphosphate in the cytosol. Phosphofructokinase (s7p) (EC 2.7.1.11), encoded by pfkA.